Pathway: Efferocytosis - Sphingopyxis sp. OPL5
KEGG pathway spog04148
Organism: Sphingopyxis sp. OPL5 (Prokaryotes > Bacteria > Alphaproteobacteria > Sphingopyxis)
Derived from the reference map by orthology, which does not show that the pathway is active here.
Only part of this genome's gene assignments is listed here.
Class: Cellular Processes > Transport and catabolism

Genes
  petA (EEB18_017830): ubiquinol-cytochrome c reductase iron-sulfur subunit [K00411; EC 7.1.1.8]
  speB (EEB18_003560): arginase [K01476; EC 3.5.3.1]
